One subsystem of Path2Models BMID000000140813, a genome-scale metabolic model of Thermotoga thermarum DSM 5069: 3 reactions and 4 genes.
The model assigns no subsystems; reactions are grouped by the KEGG pathway of their KEGG reaction, so a group may be only a fragment of its pathway. Arrows are two-way because the pipeline did not curate directions.

reaction | equation | compartment | EC | gene rule | PMID
L-tyrosine:2-oxoglutarate aminotransferase | 2-oxoglutarate + L-tyrosine zwitterion ⇌ 3-(4-hydroxyphenyl)pyruvate + L-glutamate | intracellular | 2.6.1.1, 2.6.1.5, 2.6.1.57, 2.6.1.9 | Theth_0874 or Theth_1270 or Theth_1025 or Theth_1731 | -
L-Tyrosine:oxygen oxidoreductase (deaminating) | H(+) + H2O + dioxygen + L-tyrosine zwitterion ⇌ H(+) + NH4(+) + 3-(4-hydroxyphenyl)pyruvate + hydrogen peroxide | intracellular | 1.4.3.2 | Theth_0874 or Theth_1025 or Theth_1270 or Theth_1731 | -
L-tyrosine:pyruvate aminotransferase | pyruvate + L-tyrosine zwitterion ⇌ 3-(4-hydroxyphenyl)pyruvate + L-alanine zwitterion | intracellular | 2.6.1.58 | Theth_0874 or Theth_1025 or Theth_1270 or Theth_1731 | -

Subsystem: Tyrosine metabolism